De Novo Triacylglycerol Biosynthesis TG(i-21:0/i-13:0/i-14:0) (SMP0111431, PW112474)

Organism: Bos taurus
Category: Metabolic

Summary:
A triglyceride (TG, triacylglycerol, TAG, or triacylglyceride) is an ester derived from glycerol and three fatty acids. Triglycerides are the main constituents of body fat in humans and other animals, as well as vegetable fat. They are also present in the blood to enable the bidirectional transference of adipose fat and blood glucose from the liver, and are a major component of human skin oils (Wikipedia). De novo biosynthesis of triglycerides is also known as the phosphatidic acid pathway, and it is mainly associated with the liver and adipose tissue. All membrane-localized enzymes are coloured dark green in the image. First, dihydroxyacetone phosphate (or glycerone phosphate) from glycolysis is used by the cytosolic enzyme glycerol-3-phosphate dehydrogenase [NAD(+)] to synthesize sn-glycerol 3-phosphate. Second, the mitochondrial outer membrane enzyme glycerol-3-phosphate acyltransferase esterifies an acyl-group to the sn-1 position of sn-glycerol 3-phosphate to form 1-acyl-sn-glycerol 3-phosphate (lysophosphatidic acid or LPA). The next three steps are localized to the endoplasmic reticulum membrane. The enzyme 1-acyl-sn-glycerol-3-phosphate acyltransferase converts LPA into phosphatidic acid (1,2-diacyl-sn-glycerol 3-phosphate) by esterifying an acyl-group to the sn-2 position of the glycerol backbone. Next, magnesium-dependent phosphatidate phosphatase catalyzes the conversion of phosphatidic acid into diacylglycerol. Last, the enzyme diacylglycerol O-acyltransferase synthesizes triacylglycerol from diacylglycerol and a fatty acyl-CoA.

Reactions and transport:
1. NADH + Dihydroxyacetone phosphate + Hydrogen Ion => NAD + Glycerol 3-phosphate; catalyst: Glycerol-3-phosphate dehydrogenase [NAD(+)], cytoplasmic (GPD1)
2. Isoheneicosanoyl-CoA + Glycerol 3-phosphate => Coenzyme A + LPA(i-21:0/0:0); catalyst: Dihydroxyacetone phosphate acyltransferase (GNPAT)
3. Transport: LPA(i-21:0/0:0) [Mitochondrial Outer Membrane] => LPA(i-21:0/0:0) [Endoplasmic Reticulum Membrane]
4. LPA(i-21:0/0:0) + Isotridecanoyl-CoA => Coenzyme A + PA(i-21:0/i-13:0); catalyst: 1-acyl-sn-glycerol-3-phosphate acyltransferase alpha (AGPAT1)
5. PA(i-21:0/i-13:0) + Water => DG(i-21:0/i-13:0/0:0) + Phosphate; catalyst: Lipin 1 (LPIN1)
6. Isotetradecanoyl-CoA + DG(i-21:0/i-13:0/0:0) => Coenzyme A + TG(i-21:0/i-13:0/i-14:0); catalyst: Diacylglycerol O-acyltransferase 1 (DGAT1)

Linked pathways:
Glycolysis via Dihydroxyacetone phosphate

Proteins:
Glycerol-3-phosphate dehydrogenase [NAD(+)], cytoplasmic (GPD1, Q5EA88); Dihydroxyacetone phosphate acyltransferase (GNPAT, A4IF87); Lipin 1 (LPIN1, E1BPE8); Diacylglycerol O-acyltransferase 1 (DGAT1, Q8MK44); 1-acyl-sn-glycerol-3-phosphate acyltransferase alpha (AGPAT1, Q95JH2)

Metabolites:
Coenzyme A; DG(i-21:0/i-13:0/0:0); Dihydroxyacetone phosphate; Glycerol 3-phosphate; Hydrogen Ion; Isoheneicosanoyl-CoA; Isotetradecanoyl-CoA; Isotridecanoyl-CoA; LPA(i-21:0/0:0); NAD; NADH; PA(i-21:0/i-13:0); Phosphate; TG(i-21:0/i-13:0/i-14:0); Water